Transport, extracellular in Ochrobactrum anthropi ATCC 49188 (part 1 of 2)
Subsystem of AGORA 1.03 Ochrobactrum anthropi ATCC 49188, a genome-scale metabolic model of Ochrobactrum anthropi ATCC 49188. It holds 170 reactions and 215 genes.

1. S-Propane-1,2-diol facilitated transport
   (S)-propane-1,2-diol [extracellular space] ⇌ (S)-propane-1,2-diol [cytosol]

2. meso-2,6-Diaminoheptanedioate transport via proton symport, reversible
   meso-2,6-Diaminoheptanedioate [extracellular space] + H+ [extracellular space] ⇌ meso-2,6-Diaminoheptanedioate [cytosol] + H+ [cytosol]

3. 2-Hydroxyphenylacetate transport in via proton symport reversible
   2-Hydroxyphenylacetate [extracellular space] + H+ [extracellular space] ⇌ 2-Hydroxyphenylacetate [cytosol] + H+ [cytosol]

4. 3-Methyl-2-oxopentanoate transport via proton symport reversible
   3-methyl-2-oxopentanoate [extracellular space] + H+ [extracellular space] ⇌ 3-methyl-2-oxopentanoate [cytosol] + H+ [cytosol]

5. 4-aminobenzoic acid transport via proton symport
   4-Aminobenzoate [extracellular space] + H+ [extracellular space] → 4-Aminobenzoate [cytosol] + H+ [cytosol]

6. Acetaldehyde Reversible Transport
   acetaldehyde [extracellular space] ⇌ acetaldehyde [cytosol]

7. N-Acetyl-D-glucosamine transport via PEP:Pyr PTS
   N-acetyl-D-glucosamine [extracellular space] + Phosphoenolpyruvate [cytosol] → N-acetyl-D-glucosamine 6-phosphate(2-) [cytosol] + pyruvate [cytosol]
   Genes: unknown genes and g.1468.peg.3330

8. Acetate Reversible Transport via Proton Symport
   acetate [extracellular space] + H+ [extracellular space] ⇌ acetate [cytosol] + H+ [cytosol]

9. Adenosylcobalamin transport via ABC system
   Adenosylcobalamin [extracellular space] + ATP [cytosol] + H2O [cytosol] → Adenosylcobalamin [cytosol] + ADP [cytosol] + H+ [cytosol] + phosphate [cytosol]
   Genes: (g.1468.peg.2341 or g.1468.peg.1608) and g.1468.peg.1417 and g.1468.peg.1043

10. 2-oxoglutarate reversible transport via symport
   2-Oxoglutarate [extracellular space] + H+ [extracellular space] ⇌ 2-Oxoglutarate [cytosol] + H+ [cytosol]

11. L-alanyl-L-aspartate transport via ABC system
   L-alanyl-L-aspartate [extracellular space] + ATP [cytosol] + H2O [cytosol] → ADP [cytosol] + L-alanyl-L-aspartate [cytosol] + H+ [cytosol] + phosphate [cytosol]
   Genes: (g.1468.peg.4870 or g.1468.peg.3514 or g.1468.peg.2086 or g.1468.peg.1834 or g.1468.peg.3450) or (g.1468.peg.3459 or g.1468.peg.3351) or (g.1468.peg.3982 or g.1468.peg.3354 or g.1468.peg.3501 or g.1468.peg.4334 or g.1468.peg.2008) or (g.1468.peg.3118 or g.1468.peg.2966 or g.1468.peg.3167 or g.1468.peg.15 or g.1468.peg.2937 or g.1468.peg.2687 or g.1468.peg.1506 or g.1468.peg.2957 or g.1468.peg.3861 or g.1468.peg.2739 or g.1468.peg.3180 or g.1468.peg.241) or (g.1468.peg.3603 or g.1468.peg.2107 or g.1468.peg.3431 or g.1468.peg.3614 or g.1468.peg.1249 or g.1468.peg.3787 or g.1468.peg.4983)

12. L-alanyl-L-glutamine transport via ABC system
   L-alanyl-L-glutamine [extracellular space] + ATP [cytosol] + H2O [cytosol] → ADP [cytosol] + L-alanyl-L-glutamine [cytosol] + H+ [cytosol] + phosphate [cytosol]
   Genes: (g.1468.peg.2086 or g.1468.peg.1834 or g.1468.peg.4870 or g.1468.peg.3514 or g.1468.peg.3450) or (g.1468.peg.3459 or g.1468.peg.3351) or (g.1468.peg.3982 or g.1468.peg.3354 or g.1468.peg.2008 or g.1468.peg.4334 or g.1468.peg.3501) or (g.1468.peg.241 or g.1468.peg.3180 or g.1468.peg.3861 or g.1468.peg.2739 or g.1468.peg.2957 or g.1468.peg.1506 or g.1468.peg.2687 or g.1468.peg.2937 or g.1468.peg.15 or g.1468.peg.3167 or g.1468.peg.2966 or g.1468.peg.3118) or (g.1468.peg.3431 or g.1468.peg.3614 or g.1468.peg.1249 or g.1468.peg.3603 or g.1468.peg.2107 or g.1468.peg.4983 or g.1468.peg.3787)

13. L-alanyl-L-glutamate transport via ABC system
   L-alanyl-L-glutamate [extracellular space] + ATP [cytosol] + H2O [cytosol] → ADP [cytosol] + L-alanyl-L-glutamate [cytosol] + H+ [cytosol] + phosphate [cytosol]
   Genes: (g.1468.peg.3450 or g.1468.peg.3514 or g.1468.peg.4870 or g.1468.peg.1834 or g.1468.peg.2086) or (g.1468.peg.3351 or g.1468.peg.3459) or (g.1468.peg.3982 or g.1468.peg.3354 or g.1468.peg.2008 or g.1468.peg.4334 or g.1468.peg.3501) or (g.1468.peg.2957 or g.1468.peg.1506 or g.1468.peg.2937 or g.1468.peg.15 or g.1468.peg.2687 or g.1468.peg.241 or g.1468.peg.2739 or g.1468.peg.3861 or g.1468.peg.3180 or g.1468.peg.3118 or g.1468.peg.2966 or g.1468.peg.3167) or (g.1468.peg.3603 or g.1468.peg.2107 or g.1468.peg.3614 or g.1468.peg.3431 or g.1468.peg.1249 or g.1468.peg.3787 or g.1468.peg.4983)

14. L-alanylglycine transport via ABC system
   L-alanylglycine [extracellular space] + ATP [cytosol] + H2O [cytosol] → ADP [cytosol] + L-alanylglycine [cytosol] + H+ [cytosol] + phosphate [cytosol]
   Genes: (g.1468.peg.3450 or g.1468.peg.2086 or g.1468.peg.1834 or g.1468.peg.4870 or g.1468.peg.3514) or (g.1468.peg.3351 or g.1468.peg.3459) or (g.1468.peg.3982 or g.1468.peg.3354 or g.1468.peg.2008 or g.1468.peg.4334 or g.1468.peg.3501) or (g.1468.peg.15 or g.1468.peg.2937 or g.1468.peg.2687 or g.1468.peg.2957 or g.1468.peg.1506 or g.1468.peg.3861 or g.1468.peg.2739 or g.1468.peg.3180 or g.1468.peg.241 or g.1468.peg.3118 or g.1468.peg.2966 or g.1468.peg.3167) or (g.1468.peg.3603 or g.1468.peg.2107 or g.1468.peg.3614 or g.1468.peg.3431 or g.1468.peg.1249 or g.1468.peg.3787 or g.1468.peg.4983)

15. L-alanyl-L-histidine transport via ABC system
   L-alanyl-L-histidine [extracellular space] + ATP [cytosol] + H2O [cytosol] → ADP [cytosol] + L-alanyl-L-histidine [cytosol] + H+ [cytosol] + phosphate [cytosol]
   Genes: (g.1468.peg.3450 or g.1468.peg.3514 or g.1468.peg.4870 or g.1468.peg.1834 or g.1468.peg.2086) or (g.1468.peg.3459 or g.1468.peg.3351) or (g.1468.peg.3982 or g.1468.peg.3354 or g.1468.peg.4334 or g.1468.peg.3501 or g.1468.peg.2008) or (g.1468.peg.241 or g.1468.peg.3180 or g.1468.peg.2739 or g.1468.peg.3861 or g.1468.peg.2957 or g.1468.peg.1506 or g.1468.peg.2687 or g.1468.peg.15 or g.1468.peg.2937 or g.1468.peg.3167 or g.1468.peg.2966 or g.1468.peg.3118) or (g.1468.peg.3787 or g.1468.peg.4983 or g.1468.peg.2107 or g.1468.peg.3603 or g.1468.peg.1249 or g.1468.peg.3431 or g.1468.peg.3614)

16. L-alanyl-L-leucine transport via ABC system
   L-alanyl-L-leucine [extracellular space] + ATP [cytosol] + H2O [cytosol] → ADP [cytosol] + L-alanyl-L-leucine [cytosol] + H+ [cytosol] + phosphate [cytosol]
   Genes: (g.1468.peg.3450 or g.1468.peg.1834 or g.1468.peg.2086 or g.1468.peg.3514 or g.1468.peg.4870) or (g.1468.peg.3351 or g.1468.peg.3459) or (g.1468.peg.3982 or g.1468.peg.3354 or g.1468.peg.2008 or g.1468.peg.3501 or g.1468.peg.4334) or (g.1468.peg.3167 or g.1468.peg.2966 or g.1468.peg.3118 or g.1468.peg.3180 or g.1468.peg.2739 or g.1468.peg.3861 or g.1468.peg.241 or g.1468.peg.2687 or g.1468.peg.15 or g.1468.peg.2937 or g.1468.peg.2957 or g.1468.peg.1506) or (g.1468.peg.3787 or g.1468.peg.4983 or g.1468.peg.3603 or g.1468.peg.2107 or g.1468.peg.3431 or g.1468.peg.3614 or g.1468.peg.1249)

17. L-alanyl-L-threonine transport via ABC system
   L-alanyl-L-threonine [extracellular space] + ATP [cytosol] + H2O [cytosol] → ADP [cytosol] + L-alanyl-L-threonine [cytosol] + H+ [cytosol] + phosphate [cytosol]
   Genes: (g.1468.peg.3450 or g.1468.peg.4870 or g.1468.peg.3514 or g.1468.peg.2086 or g.1468.peg.1834) or (g.1468.peg.3351 or g.1468.peg.3459) or (g.1468.peg.4334 or g.1468.peg.3501 or g.1468.peg.2008 or g.1468.peg.3354 or g.1468.peg.3982) or (g.1468.peg.3167 or g.1468.peg.2966 or g.1468.peg.3118 or g.1468.peg.3180 or g.1468.peg.2739 or g.1468.peg.3861 or g.1468.peg.241 or g.1468.peg.2687 or g.1468.peg.2937 or g.1468.peg.15 or g.1468.peg.2957 or g.1468.peg.1506) or (g.1468.peg.3787 or g.1468.peg.4983 or g.1468.peg.2107 or g.1468.peg.3603 or g.1468.peg.1249 or g.1468.peg.3431 or g.1468.peg.3614)

18. L-Alanine Reversible Transport via Proton Symport
   L-alanine [extracellular space] + H+ [extracellular space] ⇌ L-alanine [cytosol] + H+ [cytosol]

19. AMP transport in via proton symport, irreversible
   AMP [extracellular space] + H+ [extracellular space] → AMP [cytosol] + H+ [cytosol]

20. arbutin transport via PEP:Pyr PTS
   Arbutin [extracellular space] + Phosphoenolpyruvate [cytosol] → Arbutin 6-phosphate [cytosol] + pyruvate [cytosol]
   Genes: unknown genes and g.1468.peg.3330 and unknown genes

21. L-arabinose transport via ABC system, EC 3.6.3.17
   L-arabinose [extracellular space] + ATP [cytosol] + H2O [cytosol] → ADP [cytosol] + L-arabinose [cytosol] + H+ [cytosol] + phosphate [cytosol]
   Genes: unknown gene and g.1468.peg.4107 and unknown gene

22. L arginine transport in via proton symport
   L-argininium(1+) [extracellular space] + H+ [extracellular space] → L-argininium(1+) [cytosol] + H+ [cytosol]

23. Y+Lat2 Utilized Transport
   L-argininium(1+) [extracellular space] + Ornithine [cytosol] ⇌ L-argininium(1+) [cytosol] + Ornithine [extracellular space]
   Genes: g.1468.peg.4147

24. orntithine reversible transport in via proton symport
   H+ [extracellular space] + Ornithine [extracellular space] ⇌ H+ [cytosol] + Ornithine [cytosol]

25. L-asparagine reversible transport via proton symport
   L-asparagine [extracellular space] + H+ [extracellular space] ⇌ L-asparagine [cytosol] + H+ [cytosol]

26. L-aspartate transport via ABC system, EC 3.6.3.21
   L-aspartate(1-) [extracellular space] + ATP [cytosol] + H2O [cytosol] → ADP [cytosol] + L-aspartate(1-) [cytosol] + H+ [cytosol] + phosphate [cytosol]
   Genes: unknown genes and g.1468.peg.4402 and unknown gene

27. L-aspartate reversible transport via proton symport
   L-aspartate(1-) [extracellular space] + H+ [extracellular space] ⇌ L-aspartate(1-) [cytosol] + H+ [cytosol]

28. Transport of (R)-3-hydroxybutanoate [extraorganism-cytosol](passive)
   (R)-3-hydroxybutyrate [extracellular space] ⇌ (R)-3-hydroxybutyrate [cytosol]
   Genes: g.1468.peg.1013

29. Biotin transport via ABC system
   ATP [cytosol] + Biotin [extracellular space] + H2O [cytosol] → ADP [cytosol] + Biotin [cytosol] + H+ [cytosol] + phosphate [cytosol]
   Genes: g.1468.peg.4215 or g.1468.peg.171

30. Butyrate transport via proton symport
   butyrate [extracellular space] + H+ [extracellular space] → butyrate [cytosol] + H+ [cytosol]

31. Calcium transport via proton antiport, irreversible
   calcium(2+) [extracellular space] + H+ [cytosol] → calcium(2+) [cytosol] + H+ [extracellular space]
   Genes: unknown gene

32. Cob(1)alamin transport via ABC system, EC 3.6.3.33
   ATP [cytosol] + Cob(I)alamin [extracellular space] + H2O [cytosol] → ADP [cytosol] + Cob(I)alamin [cytosol] + H+ [cytosol] + phosphate [cytosol]
   Genes: g.1468.peg.1012 and g.1468.peg.1043 and g.1468.peg.1417 and (g.1468.peg.1608 or g.1468.peg.2341)

33. Cob(II)alamin transport via ABC system
   ATP [cytosol] + Cob(II)alamin [extracellular space] + H2O [cytosol] → ADP [cytosol] + Cob(II)alamin [cytosol] + H+ [cytosol] + phosphate [cytosol]
   Genes: (g.1468.peg.2341 or g.1468.peg.1608) and g.1468.peg.1043 and g.1468.peg.1417

34. cadmium transport out via ABC system, EC 3.6.3.3, 3.6.3.46
   ATP [cytosol] + Cadmium [cytosol] + H2O [cytosol] → ADP [cytosol] + Cadmium [extracellular space] + H+ [cytosol] + phosphate [cytosol]
   Genes: g.1468.peg.2077 or g.1468.peg.2581 or g.1468.peg.4354 or g.1468.peg.4048 or g.1468.peg.2708 or g.1468.peg.4963

35. cadmium transport out via antiport, reversible
   Cadmium [cytosol] + H+ [extracellular space] + potassium [extracellular space] ⇌ Cadmium [extracellular space] + H+ [cytosol] + potassium [cytosol]
   Genes: g.1468.peg.2035 or g.1468.peg.3829 or g.1468.peg.2632 or g.1468.peg.2225

36. potassium transport via uniport reversible (facilitated diffusion)
   potassium [extracellular space] ⇌ potassium [cytosol]
   Genes: g.1468.peg.1187

37. potassium proton antiporter irreversible
   H+ [extracellular space] + potassium [cytosol] → H+ [cytosol] + potassium [extracellular space]
   Genes: g.1468.peg.542 or g.1468.peg.1050

38. H+/K+ Gastric/Non-Gastric P-ATPase And ABC ATPase, EC 3.6.3.10, 3.6.3.12
   ATP [cytosol] + H2O [cytosol] + potassium [extracellular space] → ADP [cytosol] + H+ [extracellular space] + potassium [cytosol] + phosphate [cytosol]
   Genes: g.1468.peg.3758 or g.1468.peg.3212 or g.1468.peg.3380

39. Zinc transport out via antiport
   H+ [extracellular space] + potassium [extracellular space] + Zinc [cytosol] ⇌ H+ [cytosol] + potassium [cytosol] + Zinc [extracellular space]
   Genes: g.1468.peg.2632 or g.1468.peg.2225 or g.1468.peg.3829 or g.1468.peg.2035

40. zinc transport via ABC system, EC 3.6.3.5
   ATP [cytosol] + H2O [cytosol] + Zinc [extracellular space] → ADP [cytosol] + H+ [cytosol] + phosphate [cytosol] + Zinc [cytosol]
   Genes: g.1468.peg.3177 and g.1468.peg.3087 and g.1468.peg.3109

41. Cellobiose transport via ATP transporter
   ATP [cytosol] + cellobiose [extracellular space] + H2O [cytosol] → ADP [cytosol] + cellobiose [cytosol] + H+ [cytosol] + phosphate [cytosol]

42. L-cysteinylglycine transport via ABC system
   ATP [cytosol] + L-cysteinylglycine [extracellular space] + H2O [cytosol] → ADP [cytosol] + L-cysteinylglycine [cytosol] + H+ [cytosol] + phosphate [cytosol]
   Genes: (g.1468.peg.3450 or g.1468.peg.4870 or g.1468.peg.3514 or g.1468.peg.2086 or g.1468.peg.1834) or (g.1468.peg.3351 or g.1468.peg.3459) or (g.1468.peg.2008 or g.1468.peg.3501 or g.1468.peg.4334 or g.1468.peg.3354 or g.1468.peg.3982) or (g.1468.peg.3167 or g.1468.peg.2966 or g.1468.peg.3118 or g.1468.peg.3180 or g.1468.peg.2739 or g.1468.peg.3861 or g.1468.peg.241 or g.1468.peg.2687 or g.1468.peg.2937 or g.1468.peg.15 or g.1468.peg.1506 or g.1468.peg.2957) or (g.1468.peg.3787 or g.1468.peg.4983 or g.1468.peg.2107 or g.1468.peg.3603 or g.1468.peg.1249 or g.1468.peg.3431 or g.1468.peg.3614)

43. CO2 Transporter via Diffusion
   CO2 [extracellular space] ⇌ CO2 [cytosol]
   Genes: unknown gene

44. Cyanate transport via proton symport
   Cyanate [extracellular space] + H+ [extracellular space] → Cyanate [cytosol] + H+ [cytosol]
   Genes: g.1468.peg.39

45. L-cysteine reversible transport via proton symport
   L-cysteine [extracellular space] + H+ [extracellular space] ⇌ L-cysteine [cytosol] + H+ [cytosol]

46. D-Alanine Transport via Proton Symport
   D-alanine [extracellular space] + H+ [extracellular space] ⇌ D-alanine [cytosol] + H+ [cytosol]
   Genes: g.1468.peg.3250 or (g.1468.peg.3250 and unknown gene)

47. Deoxyribose transport via ABC system
   ATP [cytosol] + 2-deoxy-D-ribose [extracellular space] + H2O [cytosol] → ADP [cytosol] + 2-deoxy-D-ribose [cytosol] + H+ [cytosol] + phosphate [cytosol]
   Genes: (g.1468.peg.2334 or g.1468.peg.2990 or g.1468.peg.3221 or g.1468.peg.2699) and unknown gene and (g.1468.peg.3399 or g.1468.peg.3356 or g.1468.peg.2968 or g.1468.peg.2967 or g.1468.peg.2138 or g.1468.peg.3895 or g.1468.peg.3664 or g.1468.peg.3815 or g.1468.peg.2757 or g.1468.peg.2601 or g.1468.peg.4966 or g.1468.peg.2999 or g.1468.peg.3767 or g.1468.peg.2133 or g.1468.peg.3565) and (g.1468.peg.3917 or g.1468.peg.2658 or g.1468.peg.3745 or g.1468.peg.3693 or g.1468.peg.3022 or g.1468.peg.2313 or g.1468.peg.2920 or g.1468.peg.2878)

48. d_Serine transport via proton symport
   H+ [extracellular space] + D-serine [extracellular space] ⇌ H+ [cytosol] + D-serine [cytosol]
   Genes: g.1468.peg.3250

49. D-Lactate Transport via Proton Symport
   H+ [extracellular space] + (R)-lactate [extracellular space] ⇌ H+ [cytosol] + (R)-lactate [cytosol]

50. Ethanol Reversible Transport
   ethanol [extracellular space] ⇌ ethanol [cytosol]

51. iron (II) transport via ABC system
   ATP [cytosol] + Fe2+ [extracellular space] + H2O [cytosol] → ADP [cytosol] + Fe2+ [cytosol] + H+ [cytosol] + phosphate [cytosol]

52. Fe2 NAD oxidoreductase
   2 Fe2+ + H+ + NAD+ ⇌ 2 Fe3+ + NADH  (cytosol)
   Genes: g.1468.peg.4032

53. iron (III) transport via ABC system, EC 3.6.3.30
   ATP [cytosol] + Fe3+ [extracellular space] + H2O [cytosol] → ADP [cytosol] + Fe3+ [cytosol] + H+ [cytosol] + phosphate [cytosol]
   Genes: unknown gene

54. iron III transport
   Fe3+ [extracellular space] → Fe3+ [cytosol]
   Genes: g.1468.peg.3279 and (g.1468.peg.3660 or g.1468.peg.3378)

55. Ferrichrome transport via ABC module
   ATP [cytosol] + Ferrichrome [extracellular space] + H2O [cytosol] → ADP [cytosol] + Ferrichrome [cytosol] + H+ [cytosol] + phosphate [cytosol]
   Genes: g.1468.peg.2653 and g.1468.peg.2163 and unknown genes

56. D-fructose transport via PEP:Pyr PTS
   D-Fructose [extracellular space] + Phosphoenolpyruvate [cytosol] → D-Fructose 1-phosphate [cytosol] + pyruvate [cytosol]
   Genes: unknown genes and g.1468.peg.3330 and unknown genes

57. L-fucose transport via proton symport (2 per proton)
   2 L-fucose [extracellular space] + H+ [extracellular space] ⇌ 2 L-fucose [cytosol] + H+ [cytosol]

58. fumarate reversible transport via symport
   Fumarate [extracellular space] + H+ [extracellular space] ⇌ Fumarate [cytosol] + H+ [cytosol]
   Genes: g.1468.peg.4591 or g.1468.peg.3082 or g.1468.peg.3953

59. Galactitol transport via PEP:Pyr PTS
   galactitol [extracellular space] + Phosphoenolpyruvate [cytosol] → Galactitol 1-phosphate [cytosol] + pyruvate [cytosol]
   Genes: g.1468.peg.3330 and unknown gene and g.1468.peg.3596 and g.1468.peg.3402 and g.1468.peg.3237

60. D-galactose transport via ABC system, EC 3.6.3.17
   ATP [cytosol] + D-Galactose [extracellular space] + H2O [cytosol] → ADP [cytosol] + D-Galactose [cytosol] + H+ [cytosol] + phosphate [cytosol]

61. D-glucosamine transport via PEP:Pyr PTS
   D-Glucosamine [extracellular space] + Phosphoenolpyruvate [cytosol] → D-Glucosamine 6-phosphate [cytosol] + pyruvate [cytosol]
   Genes: g.1468.peg.3330 and unknown gene

62. Glycoaldehydye reversible transport
   glycolaldehyde [extracellular space] ⇌ glycolaldehyde [cytosol]

63. D-glucose transport via ABC system, EC 3.6.3.17
   ATP [cytosol] + D-glucose [extracellular space] + H2O [cytosol] → ADP [cytosol] + D-glucose [cytosol] + H+ [cytosol] + phosphate [cytosol]
   Genes: unknown gene and g.1468.peg.4107 and unknown gene

64. D-glucose transport via PEP:Pyr PTS
   D-glucose [extracellular space] + Phosphoenolpyruvate [cytosol] → D-Glucose 6-phosphate [cytosol] + pyruvate [cytosol]
   Genes: g.1468.peg.3330 and unknown genes

65. L-glutamine reversible transport via proton symport
   L-glutamine [extracellular space] + H+ [extracellular space] ⇌ L-glutamine [cytosol] + H+ [cytosol]

66. L-glutamate transport via ABC system, EC 3.6.3.21
   ATP [cytosol] + L-glutamate(1-) [extracellular space] + H2O [cytosol] → ADP [cytosol] + L-glutamate(1-) [cytosol] + H+ [cytosol] + phosphate [cytosol]
   Genes: unknown genes and g.1468.peg.4402 and unknown gene

67. L-glutamate transport via proton symport, reversible
   L-glutamate(1-) [extracellular space] + H+ [extracellular space] ⇌ L-glutamate(1-) [cytosol] + H+ [cytosol]

68. Glycyl-L-asparagine transport via ABC system
   ATP [cytosol] + Glycyl-L-asparagine [extracellular space] + H2O [cytosol] → ADP [cytosol] + Glycyl-L-asparagine [cytosol] + H+ [cytosol] + phosphate [cytosol]
   Genes: (g.1468.peg.3514 or g.1468.peg.4870 or g.1468.peg.1834 or g.1468.peg.2086 or g.1468.peg.3450) or (g.1468.peg.3459 or g.1468.peg.3351) or (g.1468.peg.3354 or g.1468.peg.3982 or g.1468.peg.2008 or g.1468.peg.4334 or g.1468.peg.3501) or (g.1468.peg.1506 or g.1468.peg.2957 or g.1468.peg.2937 or g.1468.peg.15 or g.1468.peg.2687 or g.1468.peg.241 or g.1468.peg.3861 or g.1468.peg.2739 or g.1468.peg.3180 or g.1468.peg.3118 or g.1468.peg.2966 or g.1468.peg.3167) or (g.1468.peg.2107 or g.1468.peg.3603 or g.1468.peg.1249 or g.1468.peg.3431 or g.1468.peg.3614 or g.1468.peg.3787 or g.1468.peg.4983)

69. Glycyl-L-aspartate transport via ABC system
   ATP [cytosol] + Glycyl-L-aspartate [extracellular space] + H2O [cytosol] → ADP [cytosol] + Glycyl-L-aspartate [cytosol] + H+ [cytosol] + phosphate [cytosol]
   Genes: (g.1468.peg.1834 or g.1468.peg.2086 or g.1468.peg.3514 or g.1468.peg.4870 or g.1468.peg.3450) or (g.1468.peg.3351 or g.1468.peg.3459) or (g.1468.peg.3982 or g.1468.peg.3354 or g.1468.peg.4334 or g.1468.peg.3501 or g.1468.peg.2008) or (g.1468.peg.3167 or g.1468.peg.2966 or g.1468.peg.3118 or g.1468.peg.3180 or g.1468.peg.2739 or g.1468.peg.3861 or g.1468.peg.241 or g.1468.peg.2687 or g.1468.peg.15 or g.1468.peg.2937 or g.1468.peg.2957 or g.1468.peg.1506) or (g.1468.peg.2107 or g.1468.peg.3603 or g.1468.peg.1249 or g.1468.peg.3431 or g.1468.peg.3614 or g.1468.peg.3787 or g.1468.peg.4983)

70. sn-Glycerol 3-phosphate transport via ABC system, EC 3.6.3.20
   ATP [cytosol] + Glycerol 3-phosphate [extracellular space] + H2O [cytosol] → ADP [cytosol] + Glycerol 3-phosphate [cytosol] + H+ [cytosol] + phosphate [cytosol]
   Genes: (g.1468.peg.607 or g.1468.peg.3727) or (g.1468.peg.141 or g.1468.peg.3326) or (g.1468.peg.3584 or g.1468.peg.4981) or (g.1468.peg.945 or g.1468.peg.3928)

71. Gly-Cys ABC transporter
   ATP [cytosol] + Gly-Cys [extracellular space] + H2O [cytosol] → ADP [cytosol] + Gly-Cys [cytosol] + H+ [cytosol] + phosphate [cytosol]
   Genes: (g.1468.peg.3450 or g.1468.peg.2086 or g.1468.peg.1834 or g.1468.peg.4870 or g.1468.peg.3514) or (g.1468.peg.3351 or g.1468.peg.3459) or (g.1468.peg.3354 or g.1468.peg.3982 or g.1468.peg.2008 or g.1468.peg.4334 or g.1468.peg.3501) or (g.1468.peg.2966 or g.1468.peg.3167 or g.1468.peg.3118 or g.1468.peg.3861 or g.1468.peg.2739 or g.1468.peg.3180 or g.1468.peg.241 or g.1468.peg.2937 or g.1468.peg.15 or g.1468.peg.2687 or g.1468.peg.2957 or g.1468.peg.1506) or (g.1468.peg.2107 or g.1468.peg.3603 or g.1468.peg.1249 or g.1468.peg.3431 or g.1468.peg.3614 or g.1468.peg.3787 or g.1468.peg.4983)

72. Glycerol Transport via Channel
   Glycerol [cytosol] ⇌ Glycerol [extracellular space]

73. Glycyl-L-glutamine transport via ABC system
   ATP [cytosol] + Glycyl-L-glutamine [extracellular space] + H2O [cytosol] → ADP [cytosol] + Glycyl-L-glutamine [cytosol] + H+ [cytosol] + phosphate [cytosol]
   Genes: (g.1468.peg.3450 or g.1468.peg.3514 or g.1468.peg.4870 or g.1468.peg.1834 or g.1468.peg.2086) or (g.1468.peg.3459 or g.1468.peg.3351) or (g.1468.peg.2008 or g.1468.peg.3501 or g.1468.peg.4334 or g.1468.peg.3982 or g.1468.peg.3354) or (g.1468.peg.3118 or g.1468.peg.3167 or g.1468.peg.2966 or g.1468.peg.2687 or g.1468.peg.15 or g.1468.peg.2937 or g.1468.peg.1506 or g.1468.peg.2957 or g.1468.peg.3180 or g.1468.peg.3861 or g.1468.peg.2739 or g.1468.peg.241) or (g.1468.peg.3603 or g.1468.peg.2107 or g.1468.peg.3431 or g.1468.peg.3614 or g.1468.peg.1249 or g.1468.peg.3787 or g.1468.peg.4983)

74. Glycyl-L-glutamate transport via ABC system
   ATP [cytosol] + Glycyl-L-glutamate [extracellular space] + H2O [cytosol] → ADP [cytosol] + Glycyl-L-glutamate [cytosol] + H+ [cytosol] + phosphate [cytosol]
   Genes: (g.1468.peg.3450 or g.1468.peg.4870 or g.1468.peg.3514 or g.1468.peg.2086 or g.1468.peg.1834) or (g.1468.peg.3459 or g.1468.peg.3351) or (g.1468.peg.3982 or g.1468.peg.3354 or g.1468.peg.3501 or g.1468.peg.4334 or g.1468.peg.2008) or (g.1468.peg.15 or g.1468.peg.2937 or g.1468.peg.2687 or g.1468.peg.2957 or g.1468.peg.1506 or g.1468.peg.3861 or g.1468.peg.2739 or g.1468.peg.3180 or g.1468.peg.241 or g.1468.peg.3118 or g.1468.peg.2966 or g.1468.peg.3167) or (g.1468.peg.2107 or g.1468.peg.3603 or g.1468.peg.1249 or g.1468.peg.3431 or g.1468.peg.3614 or g.1468.peg.3787 or g.1468.peg.4983)

75. Transport of Glycylleucine by the Apical Pept1 Amino Acid Transporters
   Glycylleucine [extracellular space] + H+ [extracellular space] → Glycylleucine [cytosol] + H+ [cytosol]
   Genes: (g.1468.peg.3450 or g.1468.peg.3514 or g.1468.peg.4870 or g.1468.peg.1834 or g.1468.peg.2086) or (g.1468.peg.3459 or g.1468.peg.3351) or (g.1468.peg.4334 or g.1468.peg.3501 or g.1468.peg.2008 or g.1468.peg.3982 or g.1468.peg.3354) or (g.1468.peg.3167 or g.1468.peg.2966 or g.1468.peg.3118 or g.1468.peg.3180 or g.1468.peg.2739 or g.1468.peg.3861 or g.1468.peg.241 or g.1468.peg.2687 or g.1468.peg.15 or g.1468.peg.2937 or g.1468.peg.1506 or g.1468.peg.2957) or (g.1468.peg.3787 or g.1468.peg.4983 or g.1468.peg.3603 or g.1468.peg.2107 or g.1468.peg.3614 or g.1468.peg.3431 or g.1468.peg.1249)

76. Glycyl-L-methionine transport via ABC system
   ATP [cytosol] + Glycyl-L-methionine [extracellular space] + H2O [cytosol] → ADP [cytosol] + Glycyl-L-methionine [cytosol] + H+ [cytosol] + phosphate [cytosol]
   Genes: (g.1468.peg.3450 or g.1468.peg.2086 or g.1468.peg.1834 or g.1468.peg.4870 or g.1468.peg.3514) or (g.1468.peg.3351 or g.1468.peg.3459) or (g.1468.peg.3982 or g.1468.peg.3354 or g.1468.peg.3501 or g.1468.peg.4334 or g.1468.peg.2008) or (g.1468.peg.2957 or g.1468.peg.1506 or g.1468.peg.2687 or g.1468.peg.2937 or g.1468.peg.15 or g.1468.peg.241 or g.1468.peg.3180 or g.1468.peg.3861 or g.1468.peg.2739 or g.1468.peg.3118 or g.1468.peg.3167 or g.1468.peg.2966) or (g.1468.peg.3787 or g.1468.peg.4983 or g.1468.peg.2107 or g.1468.peg.3603 or g.1468.peg.1249 or g.1468.peg.3614 or g.1468.peg.3431)